AGORA 1.03 Anaerostipes sp. 3_2_56FAA: Glyoxylate and dicarboxylate metabolism
Organism: Anaerostipes sp. 3_2_56FAA
14 reactions and 10 genes.

1. Glycolaldehyde Dehydrogenase, EC 1.2.1.21
   glycolaldehyde + H2O + NAD+ → glycolate + 2 H+ + NADH  (cytosol)

2. Glycolate dehydrogenase (NAD)
   glycolate + NAD+ ⇌ glyoxylate + H+ + NADH  (cytosol)

3. glyoxalate carboligase, EC 4.1.1.47
   2 glyoxylate + H+ → 2-Hydroxy-3-oxopropanoate + CO2  (cytosol)

4. hydroxypyruvate isomerase, EC 5.3.1.22
   3-hydroxypyruvate ⇌ 2-Hydroxy-3-oxopropanoate  (cytosol)
   Genes: 665937.3.peg.3051

5. tartronate semialdehyde reductase, EC 1.1.1, 1.1.1.60
   2-Hydroxy-3-oxopropanoate + H+ + NADH ⇌ D-glycerate + NAD+  (cytosol)
   Genes: 665937.3.peg.3327

6. tartronate semialdehyde reductase, NADP
   2-Hydroxy-3-oxopropanoate + H+ + NADPH → D-glycerate + NADP+  (cytosol)
   Genes: 665937.3.peg.3327

7. Glyoxylate Oxidase
   glyoxylate + H2O + NAD+ → 2 H+ + NADH + oxalate(2-)  (cytosol)
   Genes: 665937.3.peg.1268 and 665937.3.peg.1269

8. Glycolate oxidase, EC 1.1.3.15
   glycolate + O2 → glyoxylate + Hydrogen peroxide  (cytosol)
   Genes: 665937.3.peg.108

9. Glycolate oxidase
   glycolate + Ubiquinone-8 → glyoxylate + Ubiquinol-8  (cytosol)
   Genes: 665937.3.peg.108

10. Glycolate oxidase
   glycolate + Menaquinone 8 → glyoxylate + Menaquinol 8  (cytosol)
   Genes: 665937.3.peg.108

11. Glycolate oxidase
   2-Demethylmenaquinone 8 + glycolate → 2-Demethylmenaquinol 8 + glyoxylate  (cytosol)
   Genes: 665937.3.peg.108

12. lacaldehyde reductase (S-propane-1,2-diol forming), EC 1.1.1.77
   H+ + (S)-lactaldehyde + NADH ⇌ (S)-propane-1,2-diol + NAD+  (cytosol)
   Genes: 665937.3.peg.3265

13. Phosphoglycolate Phosphatase, EC 3.1.3.18
   2-phosphonatoglycolate(3-) + H2O → glycolate + phosphate  (cytosol)
   Genes: 665937.3.peg.1394 or 665937.3.peg.3036

14. L(+)-tartrate dehydratase, EC 4.2.1.32
   L-tartrate → H2O + Oxaloacetate  (cytosol)
   Genes: 665937.3.peg.2200 and 665937.3.peg.2201